One subsystem of bin93.mdl (vicru93/Community-scale-metabolic-modelling-in-AD), a genome-scale metabolic model of an organism or community that the file does not name: 4 reactions and 8 genes.
The model file names no subsystems; reactions are grouped by the subsystem or pathway that their identifiers have in BiGG, VMH, KEGG or MetaCyc, so a group may be only a fragment of its pathway.

reaction | equation | compartment | EC | gene rule | PMID
glycerol:NAD+ 2-oxidoreductase | NAD + Glycerol <=> NADH + H+ + Glycerone | cytosol | 1.1.1.6 | bin93.fa_assembly.RAST.CDS.744_mRNA and bin93.fa_assembly.RAST.CDS.744 | -
ATP:glycerol 3-phosphotransferase | ATP + Glycerol => ADP + H+ + Glycerol-3-phosphate | cytosol | 2.7.1.30 | bin93.fa_assembly.RAST.CDS.30 and bin93.fa_assembly.RAST.CDS.30_mRNA | -
Glycerol:NAD+ oxidoreductase | NAD + Glycerol <=> NADH + H+ + D-Glyceraldehyde | cytosol | 1.1.1.-, 1.1.1.21, 1.1.1.1, 1.1.1.72 | bin93.fa_assembly.RAST.CDS.577_mRNA and bin93.fa_assembly.RAST.CDS.577 | -
D-Glyceraldehyde:NAD+ oxidoreductase | H2O + NAD + D-Glyceraldehyde => NADH + 2 H+ + Glycerate | cytosol | 1.2.1.3 | bin93.fa_assembly.RAST.CDS.351 and bin93.fa_assembly.RAST.CDS.351_mRNA | -

Subsystem: Glycerolipid metabolism